A KEGG organism pathway
Organism: Dietzia sp. oral taxon 368 (Prokaryotes > Bacteria > Actinomycetota > Dietzia)
Projected from a reference pathway through KEGG orthologs, so not all of it need apply to this organism.

Reactions:
* D-Glucose 1-phosphate => dTDP-glucose. dTTP + D-Glucose 1-phosphate <=> Diphosphate + dTDP-glucose (R02328, EC 2.7.7.24). Catalysed by glucose-1-phosphate thymidylyltransferase: rfbA (C3V38_02240).
* dTDP-glucose => dTDP-4-oxo-6-deoxy-D-glucose. dTDP-glucose <=> dTDP-4-oxo-6-deoxy-D-glucose + H2O (R06513, EC 4.2.1.46). Catalysed by dTDP-glucose 4,6-dehydratase: C3V38_01755, rfbB (C3V38_02245).

Name of this pathway: Acarbose and validamycin biosynthesis - Dietzia sp. oral taxon 368
KEGG pathway dit00525
Class: Metabolism > Biosynthesis of other secondary metabolites
